Nucleotide metabolism - Prochlorococcus marinus MIT 9211
KEGG pathway pmj01232
Organism: Prochlorococcus marinus MIT 9211 (Prokaryotes > Bacteria > Cyanobacteriota > Prochlorococcus)
The steps and any description are KEGG's general ones. This genome's genes are matched to them by orthology.
Class: Pathway map

[Guanine ribonucleotide biosynthesis, IMP => GDP,GTP (module M00050, complete in this genome)]
(1) IMP => Xanthosine 5'-phosphate. IMP + NAD+ + H2O <=> Xanthosine 5'-phosphate + NADH + H+ (R01130, EC 1.1.1.205). Catalysed by IMP dehydrogenase: guaB (P9211_11281).
(2) Xanthosine 5'-phosphate => GMP. ATP + Xanthosine 5'-phosphate + Ammonia <=> AMP + Diphosphate + GMP (R01230, EC 6.3.5.2). Catalysed by GMP synthase (glutamine-hydrolysing): P9211_00371. Alternatively: ATP + Xanthosine 5'-phosphate + L-Glutamine + H2O <=> AMP + Diphosphate + GMP + L-Glutamate (R01231, EC 6.3.5.2). Catalysed by GMP synthase (glutamine-hydrolysing): P9211_00371.
(3) GMP <=> GDP. ATP + GMP <=> ADP + GDP (R00332, EC 2.7.4.8). Catalysed by guanylate kinase: gmk (P9211_04671).
(4) GDP <=> GTP. ATP + GDP <=> ADP + GTP (R00330, EC 2.7.4.6). Catalysed by nucleoside-diphosphate kinase: ndk (P9211_00531).

[Pyrimidine ribonucleotide biosynthesis, UMP => UDP/UTP,CDP/CTP (module M00052, complete in this genome)]
(1) UMP <=> UDP. ATP + UMP <=> ADP + UDP (R00158, EC 2.7.4.22). Catalysed by uridylate kinase: pyrH (P9211_05241).
(2) UDP <=> UTP. ATP + UDP <=> ADP + UTP (R00156, EC 2.7.4.6). Catalysed by nucleoside-diphosphate kinase: ndk.
(3) UTP => CTP. ATP + UTP + Ammonia <=> ADP + Orthophosphate + CTP (R00571, EC 6.3.4.2). Catalysed by CTP synthase: pyrG (P9211_18211). Alternatively: ATP + UTP + L-Glutamine + H2O <=> ADP + Orthophosphate + CTP + L-Glutamate (R00573, EC 6.3.4.2). Catalysed by CTP synthase: pyrG.
(4) CTP <=> CDP. ATP + CDP <=> ADP + CTP (R00570, EC 2.7.4.6). Catalysed by nucleoside-diphosphate kinase: ndk.

[Adenine ribonucleotide biosynthesis, IMP => ADP,ATP (module M00049, complete in this genome)]
(1) IMP => N6-(1,2-Dicarboxyethyl)-AMP. GTP + IMP + L-Aspartate <=> GDP + Orthophosphate + N6-(1,2-Dicarboxyethyl)-AMP (R01135, EC 6.3.4.4). Catalysed by adenylosuccinate synthase: purA (P9211_05071).
(2) N6-(1,2-Dicarboxyethyl)-AMP => AMP. N6-(1,2-Dicarboxyethyl)-AMP <=> Fumarate + AMP (R01083, EC 4.3.2.2). Catalysed by adenylosuccinate lyase: purB (P9211_15851).
(3) AMP <=> ADP. ATP + AMP <=> 2 ADP (R00127, EC 2.7.4.3). Catalysed by adenylate kinase: adk (P9211_16591).
(4) ADP <=> ATP. ATP + NDP <=> ADP + Nucleoside triphosphate (R00331, EC 2.7.4.6). Catalysed by nucleoside-diphosphate kinase: ndk.

[Deoxyribonucleotide biosynthesis, ADP/GDP/CDP/UDP => dATP/dGTP/dCTP/dUTP (module M00053, partly present)]
(1) ADP => dADP. Reaction R02017. No gene is listed for this step.
(2) dADP <=> dATP. ATP + dADP <=> ADP + dATP (R01137, EC 2.7.4.6). Catalysed by nucleoside-diphosphate kinase: ndk.
(3) New starting compound: GDP => dGDP. Reaction R02019. No gene is listed for this step.
(4) dGDP <=> dGTP. ATP + dGDP <=> ADP + dGTP (R01857, EC 2.7.4.6). Catalysed by nucleoside-diphosphate kinase: ndk.
(5) New starting compound: CDP => dCDP. Reaction R02024. No gene is listed for this step.
(6) dCDP <=> dCTP. ATP + dCDP <=> ADP + dCTP (R02326, EC 2.7.4.6). Catalysed by nucleoside-diphosphate kinase: ndk.
(7) New starting compound: UDP <=> dUDP. Reaction R02018. No gene is listed for this step.
(8) dUDP <=> dUTP. ATP + dUDP <=> ADP + dUTP (R02331, EC 2.7.4.6). Catalysed by nucleoside-diphosphate kinase: ndk.

[Pyrimidine deoxyribonucleotide biosynthesis, UDP => dTTP (module M00938, partly present)]
(1) UDP <=> dUDP. Reaction R02018. No gene is listed for this step.
(2) dUDP <=> dUTP. Reaction R02331 (ndk), as in step 8 of module M00053.
(3) dUTP => dUMP. Reaction R02100. No gene is listed for this step.
(4) dUMP => dTMP. 5,10-Methylenetetrahydrofolate + dUMP + NADPH + H+ <=> Tetrahydrofolate + dTMP + NADP+ (R06613, EC 2.1.1.148). Catalysed by thymidylate synthase (FAD): thy1 (P9211_02681).
(5) dTMP => dTDP. ATP + dTMP <=> ADP + dTDP (R02094, EC 2.7.4.9). Catalysed by dTMP kinase: tmk (P9211_01441).
(6) dTDP <=> dTTP. ATP + dTDP <=> ADP + dTTP (R02093, EC 2.7.4.6). Catalysed by nucleoside-diphosphate kinase: ndk.

[Adenine ribonucleotide degradation, AMP => Urate (module M00958, partly present)]
(1) AMP => IMP. Reaction R00181. No gene is listed for this step.
(2) IMP => Inosine. IMP + H2O <=> Inosine + Orthophosphate (R01126, EC 3.1.3.5). Catalysed by 5'/3'-nucleotidase: surE (P9211_13151).
(3) From the substrate of step 1: AMP => Adenosine. AMP + H2O <=> Adenosine + Orthophosphate (R00183, EC 3.1.3.5). Catalysed by 5'/3'-nucleotidase: surE.
(4) Adenosine => Inosine. Adenosine + H2O <=> Inosine + Ammonia (R01560, EC 3.5.4.4). Catalysed by purine-nucleoside/S-methyl-5'-thioadenosine phosphorylase / adenosine deaminase: P9211_05311.
(5) Inosine <=> Hypoxanthine. Inosine + Orthophosphate <=> Hypoxanthine + alpha-D-Ribose 1-phosphate (R01863, EC 2.4.2.1). Catalysed by purine-nucleoside/S-methyl-5'-thioadenosine phosphorylase / adenosine deaminase: P9211_05311.
(6) Hypoxanthine => Xanthine. Reaction R01768 or R01769. No gene is listed for this step.
(7) Xanthine => Urate. Reaction R02103 or R02107. No gene is listed for this step.

[Guanine ribonucleotide degradation, GMP => Urate (module M00959, partly present)]
(1) GMP => Guanosine. GMP + H2O <=> Guanosine + Orthophosphate (R01227, EC 3.1.3.5). Catalysed by 5'/3'-nucleotidase: surE.
(2) Guanosine <=> Guanine. Guanosine + Orthophosphate <=> Guanine + alpha-D-Ribose 1-phosphate (R02147, EC 2.4.2.1). Catalysed by purine-nucleoside/S-methyl-5'-thioadenosine phosphorylase / adenosine deaminase: P9211_05311.
(3) Guanine => Xanthine. Reaction R01676. No gene is listed for this step.
(4) Xanthine => Urate. Reaction R02103 or R02107. No gene is listed for this step.

[Further reactions]
* Adenine <=> AMP. AMP + Diphosphate <=> Adenine + 5-Phospho-alpha-D-ribose 1-diphosphate (R00190, EC 2.4.2.7). Catalysed by adenine phosphoribosyltransferase: apt (P9211_14741).
* dGMP => Deoxyguanosine. dGMP + H2O <=> Deoxyguanosine + Orthophosphate (R01968, EC 3.1.3.5). Catalysed by 5'/3'-nucleotidase: surE.
* dGMP <=> dGDP. ATP + dGMP <=> ADP + dGDP (R02090, EC 2.7.4.8). Catalysed by guanylate kinase: gmk.
* Cytosine => Uracil. Cytosine + H2O <=> Uracil + Ammonia (R00974, EC 3.5.4.1). Catalysed by cytosine/creatinine deaminase: codA (P9211_13521).
* Uracil => UMP. UMP + Diphosphate <=> Uracil + 5-Phospho-alpha-D-ribose 1-diphosphate (R00966, EC 2.4.2.9). Catalysed by uracil phosphoribosyltransferase: upp (P9211_09861); pyrimidine operon attenuation protein / uracil phosphoribosyltransferase: pyrR (P9211_15511).
* UMP => Uridine. UMP + H2O <=> Uridine + Orthophosphate (R00963, EC 3.1.3.5). Catalysed by 5'/3'-nucleotidase: surE.
* CMP => Cytidine. CMP + H2O <=> Cytidine + Orthophosphate (R00511, EC 3.1.3.5). Catalysed by 5'/3'-nucleotidase: surE.
* CMP <=> CDP. ATP + CMP <=> ADP + CDP (R00512, EC 2.7.4.25). Catalysed by pantoate ligase / CMP/dCMP kinase: cmk (P9211_17111).
* dUMP => dUDP. ATP + dUMP <=> ADP + dUDP (R02098, EC 2.7.4.9). Catalysed by dTMP kinase: tmk.
* dUMP => Deoxyuridine. dUMP + H2O <=> Deoxyuridine + Orthophosphate (R02102, EC 3.1.3.5). Catalysed by 5'/3'-nucleotidase: surE.
* dCMP => Deoxycytidine. dCMP + H2O <=> Deoxycytidine + Orthophosphate (R01664, EC 3.1.3.5). Catalysed by 5'/3'-nucleotidase: surE.
* dCMP <=> dCDP. ATP + dCMP <=> ADP + dCDP (R01665, EC 2.7.4.25). Catalysed by pantoate ligase / CMP/dCMP kinase: cmk.
* dCTP => dUTP. dCTP + H2O <=> dUTP + Ammonia (R02325, EC 3.5.4.13). Catalysed by dCTP deaminase: dcd (P9211_02691).
* dTMP => Thymidine. dTMP + H2O <=> Thymidine + Orthophosphate (R01569, EC 3.1.3.5). Catalysed by 5'/3'-nucleotidase: surE.
* dTTP => dTMP. dTTP + H2O <=> dTMP + Diphosphate (R11323, EC 3.6.1.-). Catalysed by nucleoside triphosphate pyrophosphatase: maf (P9211_12351).
* Adenosine <=> Adenine. Adenosine + Orthophosphate <=> Adenine + alpha-D-Ribose 1-phosphate (R01561, EC 2.4.2.1). Catalysed by purine-nucleoside/S-methyl-5'-thioadenosine phosphorylase / adenosine deaminase: P9211_05311.
* Xanthosine 5'-phosphate => Xanthosine. Xanthosine 5'-phosphate + H2O <=> Xanthosine + Orthophosphate (R02719, EC 3.1.3.5). Catalysed by 5'/3'-nucleotidase: surE.
* ATP => dATP. dATP + Thioredoxin disulfide + H2O <=> ATP + Thioredoxin (R02014, EC 1.17.4.2). Catalysed by ribonucleotide reductase, class II: nrdJ (P9211_07711).
* GTP => dGTP. dGTP + Thioredoxin disulfide + H2O <=> GTP + Thioredoxin (R02020, EC 1.17.4.2). Catalysed by ribonucleotide reductase, class II: nrdJ.
* UTP => UMP. UTP + H2O <=> UMP + Diphosphate (R00662, EC 3.6.1.-). Catalysed by nucleoside triphosphate pyrophosphatase: maf.
* UTP => dUTP. dUTP + Thioredoxin disulfide + H2O <=> UTP + Thioredoxin (R02023, EC 1.17.4.2). Catalysed by ribonucleotide reductase, class II: nrdJ.
* CTP => CMP. CTP + H2O <=> CMP + Diphosphate (R00515, EC 3.6.1.-). Catalysed by nucleoside triphosphate pyrophosphatase: maf.
* CTP => dCTP. dCTP + Thioredoxin disulfide + H2O <=> CTP + Thioredoxin (R02022, EC 1.17.4.2). Catalysed by ribonucleotide reductase, class II: nrdJ.
* XTP => Xanthosine 5'-phosphate. XTP + H2O <=> Xanthosine 5'-phosphate + Diphosphate (R02720, EC 3.6.1.66). Catalysed by XTP/dITP diphosphohydrolase: P9211_03061.
* dIDP <=> dITP. ATP + dIDP <=> ADP + dITP (R03530, EC 2.7.4.6). Catalysed by nucleoside-diphosphate kinase: ndk.
* dITP => 2'-Deoxyinosine 5'-phosphate. dITP + H2O <=> 2'-Deoxyinosine 5'-phosphate + Diphosphate (R03531, EC 3.6.1.66). Catalysed by XTP/dITP diphosphohydrolase: P9211_03061.
* 2'-Deoxyinosine 5'-phosphate => Deoxyinosine. 2'-Deoxyinosine 5'-phosphate + H2O <=> Deoxyinosine + Orthophosphate (R12958, EC 3.1.3.5). Catalysed by 5'/3'-nucleotidase: surE.
* IDP <=> ITP. ATP + IDP <=> ADP + ITP (R00722, EC 2.7.4.6). Catalysed by nucleoside-diphosphate kinase: ndk.
* dAMP <=> dADP. ATP + dAMP <=> ADP + dADP (R01547, EC 2.7.4.3). Catalysed by adenylate kinase: adk.
* dAMP => Deoxyadenosine. dAMP + H2O <=> Deoxyadenosine + Orthophosphate (R02088, EC 3.1.3.5). Catalysed by 5'/3'-nucleotidase: surE.

[Modules complete in this genome]
* Adenine ribonucleotide biosynthesis, IMP => ADP,ATP (M00049)
* Guanine ribonucleotide biosynthesis, IMP => GDP,GTP (M00050)
* Pyrimidine ribonucleotide biosynthesis, UMP => UDP/UTP,CDP/CTP (M00052)
